A KEGG organism pathway
Organism: Staphylococcus epidermidis RP62A (MRSE) (Prokaryotes > Bacteria > Bacilli > Staphylococcus) (part 1 of 6)
The steps and any description are KEGG's general ones. This genome's genes are matched to them by orthology.

[Reaction sequence 1]
Step 1: Acetyl-[acyl-carrier protein] + Malonyl-[acyl-carrier protein] <=> Acetoacetyl-[acp]. Acetyl-[acyl-carrier protein] + Malonyl-[acyl-carrier protein] <=> Acetoacetyl-[acp] + CO2 + Acyl-carrier protein (R04355, EC 2.3.1.179). Catalysed by 3-oxoacyl-[acyl-carrier-protein] synthase II: fabF (SERP0568).
Step 2: Acetoacetyl-[acp] <=> (3R)-3-Hydroxybutanoyl-[acyl-carrier protein]. (3R)-3-Hydroxybutanoyl-[acyl-carrier protein] + NADP+ <=> Acetoacetyl-[acp] + NADPH + H+ (R04533, EC 1.1.1.100). Catalysed by 3-oxoacyl-[acyl-carrier protein] reductase: SERP0201, fabG (SERP0797), SERP0847.
Step 3: (3R)-3-Hydroxybutanoyl-[acyl-carrier protein] <=> But-2-enoyl-[acyl-carrier protein]. (3R)-3-Hydroxybutanoyl-[acyl-carrier protein] <=> But-2-enoyl-[acyl-carrier protein] + H2O (R04428, EC 4.2.1.59). Catalysed by 3-hydroxyacyl-[acyl-carrier-protein] dehydratase: fabZ (SERP1705).
Step 4: But-2-enoyl-[acyl-carrier protein] <=> Butyryl-[acp]. Butyryl-[acp] + NAD+ <=> But-2-enoyl-[acyl-carrier protein] + NADH + H+ (R04429, EC 1.3.1.9). Catalysed by enoyl-[acyl-carrier protein] reductase I: fabI (SERP0601). Alternatively: Butyryl-[acp] + NADP+ <=> But-2-enoyl-[acyl-carrier protein] + NADPH + H+ (R04430, EC 1.3.1.10). Catalysed by enoyl-[acyl-carrier protein] reductase I: fabI.
Step 5: Butyryl-[acp] + Malonyl-[acyl-carrier protein] <=> 3-Oxohexanoyl-[acp]. Butyryl-[acp] + Malonyl-[acyl-carrier protein] <=> 3-Oxohexanoyl-[acp] + CO2 + Acyl-carrier protein (R04952, EC 2.3.1.179). Catalysed by 3-oxoacyl-[acyl-carrier-protein] synthase II: fabF.
Step 6: 3-Oxohexanoyl-[acp] <=> (3R)-3-Hydroxyhexanoyl-[acyl-carrier protein]. (3R)-3-Hydroxyhexanoyl-[acyl-carrier protein] + NADP+ <=> 3-Oxohexanoyl-[acp] + NADPH + H+ (R04953, EC 1.1.1.100). Catalysed by 3-oxoacyl-[acyl-carrier protein] reductase: SERP0201, fabG, SERP0847.
Step 7: (3R)-3-Hydroxyhexanoyl-[acyl-carrier protein] <=> trans-Hex-2-enoyl-[acp]. (3R)-3-Hydroxyhexanoyl-[acyl-carrier protein] <=> trans-Hex-2-enoyl-[acp] + H2O (R04954, EC 4.2.1.59). Catalysed by 3-hydroxyacyl-[acyl-carrier-protein] dehydratase: fabZ.
Step 8: trans-Hex-2-enoyl-[acp] <=> Hexanoyl-[acp]. Hexanoyl-[acp] + NAD+ <=> trans-Hex-2-enoyl-[acp] + NADH + H+ (R04955, EC 1.3.1.9). Catalysed by enoyl-[acyl-carrier protein] reductase I: fabI. Alternatively: Hexanoyl-[acp] + NADP+ <=> trans-Hex-2-enoyl-[acp] + NADPH + H+ (R04956, EC 1.3.1.10). Catalysed by enoyl-[acyl-carrier protein] reductase I: fabI.
Step 9: Hexanoyl-[acp] + Malonyl-[acyl-carrier protein] <=> 3-Oxooctanoyl-[acp]. Hexanoyl-[acp] + Malonyl-[acyl-carrier protein] <=> 3-Oxooctanoyl-[acp] + CO2 + Acyl-carrier protein (R04957, EC 2.3.1.179). Catalysed by 3-oxoacyl-[acyl-carrier-protein] synthase II: fabF.
Step 10: 3-Oxooctanoyl-[acp] <=> (3R)-3-Hydroxyoctanoyl-[acyl-carrier protein]. (3R)-3-Hydroxyoctanoyl-[acyl-carrier protein] + NADP+ <=> 3-Oxooctanoyl-[acp] + NADPH + H+ (R04536, EC 1.1.1.100). Catalysed by 3-oxoacyl-[acyl-carrier protein] reductase: SERP0201, fabG, SERP0847.
Step 11: (3R)-3-Hydroxyoctanoyl-[acyl-carrier protein] <=> trans-Oct-2-enoyl-[acp]. (3R)-3-Hydroxyoctanoyl-[acyl-carrier protein] <=> trans-Oct-2-enoyl-[acp] + H2O (R04537, EC 4.2.1.59). Catalysed by 3-hydroxyacyl-[acyl-carrier-protein] dehydratase: fabZ.
Step 12: trans-Oct-2-enoyl-[acp] <=> Octanoyl-[acp]. Octanoyl-[acp] + NAD+ <=> trans-Oct-2-enoyl-[acp] + NADH + H+ (R04958, EC 1.3.1.9). Catalysed by enoyl-[acyl-carrier protein] reductase I: fabI. Alternatively: Octanoyl-[acp] + NADP+ <=> trans-Oct-2-enoyl-[acp] + NADPH + H+ (R04959, EC 1.3.1.10). Catalysed by enoyl-[acyl-carrier protein] reductase I: fabI.
Step 13: Octanoyl-[acp] + Malonyl-[acyl-carrier protein] <=> 3-Oxodecanoyl-[acp]. Octanoyl-[acp] + Malonyl-[acyl-carrier protein] <=> 3-Oxodecanoyl-[acp] + CO2 + Acyl-carrier protein (R04960, EC 2.3.1.179). Catalysed by 3-oxoacyl-[acyl-carrier-protein] synthase II: fabF.
Step 14: 3-Oxodecanoyl-[acp] <=> (3R)-3-Hydroxydecanoyl-[acyl-carrier protein]. (3R)-3-Hydroxydecanoyl-[acyl-carrier protein] + NADP+ <=> 3-Oxodecanoyl-[acp] + NADPH (R04534, EC 1.1.1.100). Catalysed by 3-oxoacyl-[acyl-carrier protein] reductase: SERP0201, fabG, SERP0847.
Step 15: (3R)-3-Hydroxydecanoyl-[acyl-carrier protein] <=> trans-Dec-2-enoyl-[acp]. (3R)-3-Hydroxydecanoyl-[acyl-carrier protein] <=> trans-Dec-2-enoyl-[acp] + H2O (R04535, EC 4.2.1.59). Catalysed by 3-hydroxyacyl-[acyl-carrier-protein] dehydratase: fabZ.
Step 16: trans-Dec-2-enoyl-[acp] <=> Decanoyl-[acp]. Decanoyl-[acp] + NAD+ <=> trans-Dec-2-enoyl-[acp] + NADH + H+ (R04961, EC 1.3.1.9). Catalysed by enoyl-[acyl-carrier protein] reductase I: fabI. Alternatively: Decanoyl-[acp] + NADP+ <=> trans-Dec-2-enoyl-[acp] + NADPH + H+ (R04962, EC 1.3.1.10). Catalysed by enoyl-[acyl-carrier protein] reductase I: fabI.
Step 17: Decanoyl-[acp] + Malonyl-[acyl-carrier protein] <=> 3-Oxododecanoyl-[acp]. Decanoyl-[acp] + Malonyl-[acyl-carrier protein] <=> 3-Oxododecanoyl-[acp] + CO2 + Acyl-carrier protein (R04963, EC 2.3.1.179). Catalysed by 3-oxoacyl-[acyl-carrier-protein] synthase II: fabF.
Step 18: 3-Oxododecanoyl-[acp] <=> (3R)-3-Hydroxydodecanoyl-[acyl-carrier protein]. (3R)-3-Hydroxydodecanoyl-[acyl-carrier protein] + NADP+ <=> 3-Oxododecanoyl-[acp] + NADPH + H+ (R04964, EC 1.1.1.100). Catalysed by 3-oxoacyl-[acyl-carrier protein] reductase: SERP0201, fabG, SERP0847.
Step 19: (3R)-3-Hydroxydodecanoyl-[acyl-carrier protein] <=> trans-Dodec-2-enoyl-[acp]. (3R)-3-Hydroxydodecanoyl-[acyl-carrier protein] <=> trans-Dodec-2-enoyl-[acp] + H2O (R04965, EC 4.2.1.59). Catalysed by 3-hydroxyacyl-[acyl-carrier-protein] dehydratase: fabZ.
Step 20: trans-Dodec-2-enoyl-[acp] <=> Dodecanoyl-[acyl-carrier protein]. Dodecanoyl-[acyl-carrier protein] + NAD+ <=> trans-Dodec-2-enoyl-[acp] + NADH + H+ (R04724, EC 1.3.1.9). Catalysed by enoyl-[acyl-carrier protein] reductase I: fabI. Alternatively: Dodecanoyl-[acyl-carrier protein] + NADP+ <=> trans-Dodec-2-enoyl-[acp] + NADPH + H+ (R04725, EC 1.3.1.10). Catalysed by enoyl-[acyl-carrier protein] reductase I: fabI.
Step 21: Dodecanoyl-[acyl-carrier protein] + Malonyl-[acyl-carrier protein] <=> 3-Oxotetradecanoyl-[acp]. Dodecanoyl-[acyl-carrier protein] + Malonyl-[acyl-carrier protein] <=> 3-Oxotetradecanoyl-[acp] + CO2 + Acyl-carrier protein (R04726, EC 2.3.1.179). Catalysed by 3-oxoacyl-[acyl-carrier-protein] synthase II: fabF.
Step 22: 3-Oxotetradecanoyl-[acp] <=> (3R)-3-Hydroxytetradecanoyl-[acyl-carrier protein]. (3R)-3-Hydroxytetradecanoyl-[acyl-carrier protein] + NADP+ <=> 3-Oxotetradecanoyl-[acp] + NADPH + H+ (R04566, EC 1.1.1.100). Catalysed by 3-oxoacyl-[acyl-carrier protein] reductase: SERP0201, fabG, SERP0847.
Step 23: (3R)-3-Hydroxytetradecanoyl-[acyl-carrier protein] <=> trans-Tetradec-2-enoyl-[acp]. (3R)-3-Hydroxytetradecanoyl-[acyl-carrier protein] <=> trans-Tetradec-2-enoyl-[acp] + H2O (R04568, EC 4.2.1.59). Catalysed by 3-hydroxyacyl-[acyl-carrier-protein] dehydratase: fabZ.
Step 24: trans-Tetradec-2-enoyl-[acp] <=> Tetradecanoyl-[acp]. Tetradecanoyl-[acp] + NAD+ <=> trans-Tetradec-2-enoyl-[acp] + NADH + H+ (R04966, EC 1.3.1.9). Catalysed by enoyl-[acyl-carrier protein] reductase I: fabI. Alternatively: Tetradecanoyl-[acp] + NADP+ <=> trans-Tetradec-2-enoyl-[acp] + NADPH + H+ (R04967, EC 1.3.1.10). Catalysed by enoyl-[acyl-carrier protein] reductase I: fabI.
Step 25: Tetradecanoyl-[acp] + Malonyl-[acyl-carrier protein] <=> 3-Oxohexadecanoyl-[acp]. Tetradecanoyl-[acp] + Malonyl-[acyl-carrier protein] <=> 3-Oxohexadecanoyl-[acp] + CO2 + Acyl-carrier protein (R04968, EC 2.3.1.179). Catalysed by 3-oxoacyl-[acyl-carrier-protein] synthase II: fabF.
Step 26: 3-Oxohexadecanoyl-[acp] <=> (3R)-3-Hydroxypalmitoyl-[acyl-carrier protein]. (3R)-3-Hydroxypalmitoyl-[acyl-carrier protein] + NADP+ <=> 3-Oxohexadecanoyl-[acp] + NADPH + H+ (R04543, EC 1.1.1.100). Catalysed by 3-oxoacyl-[acyl-carrier protein] reductase: SERP0201, fabG, SERP0847.
Step 27: (3R)-3-Hydroxypalmitoyl-[acyl-carrier protein] <=> trans-Hexadec-2-enoyl-[acp]. (3R)-3-Hydroxypalmitoyl-[acyl-carrier protein] <=> trans-Hexadec-2-enoyl-[acp] + H2O (R04544, EC 4.2.1.59). Catalysed by 3-hydroxyacyl-[acyl-carrier-protein] dehydratase: fabZ.
Step 28: trans-Hexadec-2-enoyl-[acp] <=> Hexadecanoyl-[acp]. Hexadecanoyl-[acp] + NAD+ <=> trans-Hexadec-2-enoyl-[acp] + NADH + H+ (R04969, EC 1.3.1.9). Catalysed by enoyl-[acyl-carrier protein] reductase I: fabI. Alternatively: Hexadecanoyl-[acp] + NADP+ <=> trans-Hexadec-2-enoyl-[acp] + NADPH + H+ (R04970, EC 1.3.1.10). Catalysed by enoyl-[acyl-carrier protein] reductase I: fabI.

[Reaction sequence 2]
Step 1: Acetyl-CoA + Oxaloacetate <=> Citrate. Citrate + CoA <=> Acetyl-CoA + H2O + Oxaloacetate (R00351, EC 2.3.3.1, 2.3.3.5). Catalysed by citrate synthase: gltA (SERP1258).
Step 2: Citrate <=> Isocitrate. Citrate <=> cis-Aconitate + H2O (R01325, EC 4.2.1.3). Catalysed by aconitate hydratase: acnA (SERP0921). Then: Isocitrate <=> cis-Aconitate + H2O (R01900, EC 4.2.1.3). Catalysed by aconitate hydratase: acnA. Alternatively: Citrate <=> Isocitrate (R01324, EC 4.2.1.3). Catalysed by aconitate hydratase: acnA.
Step 3: Isocitrate <=> 2-Oxoglutarate. Isocitrate + NADP+ <=> Oxalosuccinate + NADPH + H+ (R01899, EC 1.1.1.42). Catalysed by isocitrate dehydrogenase: icd (SERP1257). Then: Oxalosuccinate <=> 2-Oxoglutarate + CO2 (R00268, EC 1.1.1.42). Catalysed by isocitrate dehydrogenase: icd. Alternatively: Isocitrate + NADP+ <=> 2-Oxoglutarate + CO2 + NADPH + H+ (R00267, EC 1.1.1.42). Catalysed by isocitrate dehydrogenase: icd.
Step 4: 2-Oxoglutarate + Enzyme N6-(lipoyl)lysine => [Dihydrolipoyllysine-residue succinyltransferase] S-succinyldihydrolipoyllysine. 2-Oxoglutarate + Thiamin diphosphate <=> 3-Carboxy-1-hydroxypropyl-ThPP + CO2 (R00621, EC 1.2.4.2). Catalysed by 2-oxoglutarate dehydrogenase E1 component: sucA (SERP0986). Then: 3-Carboxy-1-hydroxypropyl-ThPP + Enzyme N6-(lipoyl)lysine <=> [Dihydrolipoyllysine-residue succinyltransferase] S-succinyldihydrolipoyllysine + Thiamin diphosphate (R03316, EC 1.2.4.2). Catalysed by 2-oxoglutarate dehydrogenase E1 component: sucA. Alternatively: 2-Oxoglutarate + Enzyme N6-(lipoyl)lysine <=> [Dihydrolipoyllysine-residue succinyltransferase] S-succinyldihydrolipoyllysine + CO2 (R01700, EC 1.2.4.2). Catalysed by 2-oxoglutarate dehydrogenase E1 component: sucA.
Step 5: [Dihydrolipoyllysine-residue succinyltransferase] S-succinyldihydrolipoyllysine => Succinyl-CoA + Enzyme N6-(dihydrolipoyl)lysine. Succinyl-CoA + Enzyme N6-(dihydrolipoyl)lysine <=> CoA + [Dihydrolipoyllysine-residue succinyltransferase] S-succinyldihydrolipoyllysine (R02570, EC 2.3.1.61). Catalysed by 2-oxoglutarate dehydrogenase E2 component (dihydrolipoamide succinyltransferase): sucB (SERP0985).
Step 6: Enzyme N6-(dihydrolipoyl)lysine <=> Enzyme N6-(lipoyl)lysine. Enzyme N6-(dihydrolipoyl)lysine + NAD+ <=> Enzyme N6-(lipoyl)lysine + NADH + H+ (R07618, EC 1.8.1.4). Catalysed by dihydrolipoyl dehydrogenase: pdhD (SERP0683), lpdA (SERP1079), SERP2327.
- Alternative to steps 4-5: 2-Oxoglutarate <=> Succinyl-CoA. 2 Reduced ferredoxin + Succinyl-CoA + CO2 + 2 H+ <=> 2 Oxidized ferredoxin + 2-Oxoglutarate + CoA (R01197, EC 1.2.7.11, 1.2.7.3). Catalysed by 2-oxoglutarate/2-oxoacid ferredoxin oxidoreductase subunit alpha: SERP0856; 2-oxoglutarate/2-oxoacid ferredoxin oxidoreductase subunit beta: SERP0857.
Step 7: Succinyl-CoA <=> Succinate. ATP + Succinate + CoA <=> ADP + Orthophosphate + Succinyl-CoA (R00405, EC 6.2.1.5). Catalysed by succinyl-CoA synthetase alpha subunit: sucD (SERP0814); succinyl-CoA synthetase beta subunit: sucC (SERP0813).
Step 8: Succinate <=> Fumarate. Quinone + Succinate <=> Hydroquinone + Fumarate (R02164, EC 1.3.5.1). Catalysed by succinate dehydrogenase flavoprotein subunit: SERP0731; succinate dehydrogenase iron-sulfur subunit: SERP0732; succinate dehydrogenase cytochrome b subunit: sdhC (SERP0730).
Step 9: Fumarate <=> (S)-Malate. (S)-Malate <=> Fumarate + H2O (R01082, EC 4.2.1.2). Catalysed by fumarate hydratase, class II: fumC (SERP1387).
Step 10: (S)-Malate <=> Oxaloacetate. (S)-Malate + NAD+ <=> Oxaloacetate + NADH + H+ (R00342, EC 1.1.1.37). Catalysed by malate dehydrogenase: mdh (SERP0347). Alternatively: (S)-Malate + Quinone <=> Oxaloacetate + Hydroquinone (R00361, EC 1.1.5.4). Catalysed by malate dehydrogenase (quinone): mqo-1 (SERP1955), mqo-2 (SERP2168), mqo-3 (SERP2312), mqo-4 (SERP2412).

[Reaction sequence 3 (genes listed for only part of it)]
Step 1: GTP <=> Formamidopyrimidine nucleoside triphosphate. GTP + H2O <=> Formamidopyrimidine nucleoside triphosphate (R00428, EC 3.5.4.16). Catalysed by GTP cyclohydrolase IB: SERP0212.
Step 2: Formamidopyrimidine nucleoside triphosphate <=> 2,5-Diaminopyrimidine nucleoside triphosphate. Formamidopyrimidine nucleoside triphosphate + H2O <=> 2,5-Diaminopyrimidine nucleoside triphosphate + Formate (R05046, EC 3.5.4.16). Catalysed by GTP cyclohydrolase IB: SERP0212.
Step 3: 2,5-Diaminopyrimidine nucleoside triphosphate <=> 2,5-Diamino-6-(5'-triphosphoryl-3',4'-trihydroxy-2'-oxopentyl)-amino-4-oxopyrimidine (R05048, EC 3.5.4.16). Catalysed by GTP cyclohydrolase IB: SERP0212.
Step 4: 2,5-Diamino-6-(5'-triphosphoryl-3',4'-trihydroxy-2'-oxopentyl)-amino-4-oxopyrimidine <=> 7,8-Dihydroneopterin 3'-triphosphate. 7,8-Dihydroneopterin 3'-triphosphate + H2O <=> 2,5-Diamino-6-(5'-triphosphoryl-3',4'-trihydroxy-2'-oxopentyl)-amino-4-oxopyrimidine (R04639, EC 3.5.4.16). Catalysed by GTP cyclohydrolase IB: SERP0212.
Step 5: 7,8-Dihydroneopterin 3'-triphosphate <=> Dihydroneopterin phosphate. Reaction R04638. No gene is listed for this step.
Step 6: Dihydroneopterin phosphate <=> 7,8-Dihydroneopterin. Reaction R04621. No gene is listed for this step.
- Alternative to steps 5-6: 7,8-Dihydroneopterin 3'-triphosphate <=> 7,8-Dihydroneopterin. 7,8-Dihydroneopterin 3'-triphosphate + 3 H2O <=> 7,8-Dihydroneopterin + 3 Orthophosphate (R04620, EC 3.1.3.1). Catalysed by alkaline phosphatase: SERP2208.
Step 7: 7,8-Dihydroneopterin <=> 6-(Hydroxymethyl)-7,8-dihydropterin. 7,8-Dihydroneopterin <=> Glycolaldehyde + 6-(Hydroxymethyl)-7,8-dihydropterin (R03504, EC 4.1.2.25). Catalysed by 7,8-dihydroneopterin aldolase/epimerase/oxygenase: folB (SERP0154).
Step 8: 6-(Hydroxymethyl)-7,8-dihydropterin <=> 6-Hydroxymethyl-7,8-dihydropterin diphosphate. ATP + 6-(Hydroxymethyl)-7,8-dihydropterin <=> AMP + 6-Hydroxymethyl-7,8-dihydropterin diphosphate (R03503, EC 2.7.6.3). Catalysed by 2-amino-4-hydroxy-6-hydroxymethyldihydropteridine diphosphokinase: folK (SERP0155).
Step 9: From the product of step 7: 6-(Hydroxymethyl)-7,8-dihydropterin <=> Dihydropteroate. 6-(Hydroxymethyl)-7,8-dihydropterin + 4-Aminobenzoate <=> Dihydropteroate + H2O (R03066, EC 2.5.1.15). Catalysed by dihydropteroate synthase: folP (SERP0153).
Step 10: From the product of step 8: 6-Hydroxymethyl-7,8-dihydropterin diphosphate <=> Dihydropteroate. 6-Hydroxymethyl-7,8-dihydropterin diphosphate + 4-Aminobenzoate <=> Diphosphate + Dihydropteroate (R03067, EC 2.5.1.15). Catalysed by dihydropteroate synthase: folP.
Step 11: Dihydropteroate <=> Dihydrofolate. ATP + Dihydropteroate + L-Glutamate <=> ADP + Orthophosphate + Dihydrofolate (R02237, EC 6.3.2.12, 6.3.2.17). Catalysed by dihydrofolate synthase / folylpolyglutamate synthase: folC (SERP1227).
Step 12: Dihydrofolate <=> Tetrahydrofolate. Tetrahydrofolate + NAD+ <=> Dihydrofolate + NADH + H+ (R00936, EC 1.5.1.3). Catalysed by dihydrofolate reductase: folA-1 (SERP1002), folA-2 (SERP1581). Alternatively: Tetrahydrofolate + NADP+ <=> Dihydrofolate + NADPH + H+ (R00939, EC 1.5.1.3). Catalysed by dihydrofolate reductase: folA-1, folA-2.

[Reaction sequence 4]
Step 1: beta-D-Glucose 6-phosphate <=> D-Glucono-1,5-lactone 6-phosphate. beta-D-Glucose 6-phosphate + NADP+ <=> D-Glucono-1,5-lactone 6-phosphate + NADPH + H+ (R02736, EC 1.1.1.363, 1.1.1.49). Catalysed by glucose-6-phosphate 1-dehydrogenase: zwf-2 (SERP1067). Alternatively: beta-D-Glucose 6-phosphate + NAD+ <=> D-Glucono-1,5-lactone 6-phosphate + NADH + H+ (R10907, EC 1.1.1.363). Catalysed by glucose-6-phosphate 1-dehydrogenase: zwf-2.
Step 2: D-Glucono-1,5-lactone 6-phosphate <=> 6-Phospho-D-gluconate. D-Glucono-1,5-lactone 6-phosphate + H2O <=> 6-Phospho-D-gluconate (R02035, EC 3.1.1.31). Catalysed by 6-phosphogluconolactonase: SERP1457.
Step 3: 6-Phospho-D-gluconate <=> D-Ribulose 5-phosphate. 6-Phospho-D-gluconate + NADP+ <=> D-Ribulose 5-phosphate + CO2 + NADPH + H+ (R01528, EC 1.1.1.44). Catalysed by 6-phosphogluconate dehydrogenase: gnd (SERP1071). Alternatively: 6-Phospho-D-gluconate + NAD+ <=> D-Ribulose 5-phosphate + CO2 + NADH + H+ (R10221, EC 1.1.1.343). Catalysed by 6-phosphogluconate dehydrogenase: gnd.
Step 4: D-Ribulose 5-phosphate <=> D-Xylulose 5-phosphate (R01529, EC 5.1.3.1). Catalysed by ribulose-phosphate 3-epimerase: rpe (SERP0788).
Step 5: From the product of step 3: D-Ribulose 5-phosphate <=> D-Ribose 5-phosphate. D-Ribose 5-phosphate <=> D-Ribulose 5-phosphate (R01056, EC 5.3.1.6). Catalysed by ribose 5-phosphate isomerase A: rpiA (SERP1924).
Step 6: D-Ribose 5-phosphate + D-Xylulose 5-phosphate <=> Sedoheptulose 7-phosphate + D-Glyceraldehyde 3-phosphate. Sedoheptulose 7-phosphate + D-Glyceraldehyde 3-phosphate <=> D-Ribose 5-phosphate + D-Xylulose 5-phosphate (R01641, EC 2.2.1.1). Catalysed by transketolase: tkt (SERP0912).
Step 7: Sedoheptulose 7-phosphate + D-Glyceraldehyde 3-phosphate <=> D-Erythrose 4-phosphate + D-Fructose 6-phosphate (R08575, EC 2.2.1.2). Catalysed by transaldolase: tal (SERP1336).
Step 8: D-Erythrose 4-phosphate + D-Xylulose 5-phosphate <=> D-Fructose 6-phosphate + D-Glyceraldehyde 3-phosphate. D-Fructose 6-phosphate + D-Glyceraldehyde 3-phosphate <=> D-Erythrose 4-phosphate + D-Xylulose 5-phosphate (R01067, EC 2.2.1.1). Catalysed by transketolase: tkt.
Step 9: D-Fructose 6-phosphate <=> alpha-D-Glucose 6-phosphate. alpha-D-Glucose 6-phosphate <=> D-Fructose 6-phosphate (R13199, EC 5.3.1.9). Catalysed by glucose-6-phosphate isomerase: pgi (SERP0550).
Step 10: alpha-D-Glucose 6-phosphate <=> beta-D-Glucose 6-phosphate (R02739, EC 5.3.1.9). Catalysed by glucose-6-phosphate isomerase: pgi.

[Reaction sequence 5]
Step 1: Pyruvate <=> (S)-2-Acetolactate. (S)-2-Acetolactate + CO2 <=> 2 Pyruvate (R00226, EC 2.2.1.6). Catalysed by acetolactate synthase I/II/III large subunit: ilvB (SERP1666), budB (SERP2155); acetolactate synthase I/III small subunit: SERP1667.
Step 2: (S)-2-Acetolactate <=> 3-Hydroxy-3-methyl-2-oxobutanoic acid (R05071, EC 1.1.1.86). Catalysed by ketol-acid reductoisomerase: ilvC (SERP1668).
Step 3: 3-Hydroxy-3-methyl-2-oxobutanoic acid => (R)-2,3-Dihydroxy-3-methylbutanoate. (R)-2,3-Dihydroxy-3-methylbutanoate + NADP+ <=> 3-Hydroxy-3-methyl-2-oxobutanoic acid + NADPH + H+ (R04440, EC 1.1.1.86). Catalysed by ketol-acid reductoisomerase: ilvC.
- Alternative to steps 2-3: (S)-2-Acetolactate => (R)-2,3-Dihydroxy-3-methylbutanoate. (R)-2,3-Dihydroxy-3-methylbutanoate + NADP+ <=> (S)-2-Acetolactate + NADPH + H+ (R04439, EC 1.1.1.86). Catalysed by ketol-acid reductoisomerase: ilvC.
Step 4: (R)-2,3-Dihydroxy-3-methylbutanoate <=> 3-Methyl-2-oxobutanoic acid. (R)-2,3-Dihydroxy-3-methylbutanoate <=> 3-Methyl-2-oxobutanoic acid + H2O (R04441, EC 4.2.1.9). Catalysed by dihydroxy-acid dehydratase: ilvD (SERP1665).
Step 5: 3-Methyl-2-oxobutanoic acid <=> L-Valine. L-Valine + 2-Oxoglutarate <=> 3-Methyl-2-oxobutanoic acid + L-Glutamate (R01214, EC 2.6.1.42). Catalysed by branched-chain amino acid aminotransferase: ilvE (SERP0195).
Step 6: New starting compound: 2-Oxobutanoate <=> (S)-2-Aceto-2-hydroxybutanoate. Pyruvate + 2-Oxobutanoate <=> (S)-2-Aceto-2-hydroxybutanoate + CO2 (R08648, EC 2.2.1.6). Catalysed by acetolactate synthase I/II/III large subunit: ilvB, budB; acetolactate synthase I/III small subunit: SERP1667.
Step 7: (S)-2-Aceto-2-hydroxybutanoate <=> (R)-3-Hydroxy-3-methyl-2-oxopentanoate (R05069, EC 1.1.1.86). Catalysed by ketol-acid reductoisomerase: ilvC.
Step 8: (R)-3-Hydroxy-3-methyl-2-oxopentanoate => (R)-2,3-Dihydroxy-3-methylpentanoate. (R)-2,3-Dihydroxy-3-methylpentanoate + NADP+ <=> (R)-3-Hydroxy-3-methyl-2-oxopentanoate + NADPH + H+ (R05068, EC 1.1.1.86). Catalysed by ketol-acid reductoisomerase: ilvC.
Step 9: (R)-2,3-Dihydroxy-3-methylpentanoate <=> (S)-3-Methyl-2-oxopentanoic acid. (R)-2,3-Dihydroxy-3-methylpentanoate <=> (S)-3-Methyl-2-oxopentanoic acid + H2O (R05070, EC 4.2.1.9). Catalysed by dihydroxy-acid dehydratase: ilvD.
Step 10: (S)-3-Methyl-2-oxopentanoic acid <=> L-Isoleucine. L-Isoleucine + 2-Oxoglutarate <=> (S)-3-Methyl-2-oxopentanoic acid + L-Glutamate (R02199, EC 2.6.1.42). Catalysed by branched-chain amino acid aminotransferase: ilvE.

[Reaction sequence 6]
Step 1: 5-Phospho-alpha-D-ribose 1-diphosphate + L-Glutamine <=> 5-Phosphoribosylamine. 5-Phosphoribosylamine + Diphosphate + L-Glutamate <=> L-Glutamine + 5-Phospho-alpha-D-ribose 1-diphosphate + H2O (R01072, EC 2.4.2.14). Catalysed by amidophosphoribosyltransferase: purF (SERP0655).
Step 2: 5-Phosphoribosylamine <=> 5'-Phosphoribosylglycinamide. ATP + 5-Phosphoribosylamine + Glycine <=> ADP + Orthophosphate + 5'-Phosphoribosylglycinamide (R04144, EC 6.3.4.13). Catalysed by phosphoribosylamine---glycine ligase: purD (SERP0659).
Step 3: 5'-Phosphoribosylglycinamide <=> 5'-Phosphoribosyl-N-formylglycinamide. 10-Formyltetrahydrofolate + 5'-Phosphoribosylglycinamide <=> Tetrahydrofolate + 5'-Phosphoribosyl-N-formylglycinamide (R04325, EC 2.1.2.2). Catalysed by phosphoribosylglycinamide formyltransferase 1: purN (SERP0657).
Step 4: 5'-Phosphoribosyl-N-formylglycinamide <=> 2-(Formamido)-N1-(5'-phosphoribosyl)acetamidine. ATP + 5'-Phosphoribosyl-N-formylglycinamide + L-Glutamine + H2O <=> ADP + Orthophosphate + 2-(Formamido)-N1-(5'-phosphoribosyl)acetamidine + L-Glutamate (R04463, EC 6.3.5.3). Catalysed by phosphoribosylformylglycinamidine synthase subunit PurS: purS (SERP0652); phosphoribosylformylglycinamidine synthase subunit PurQ / glutaminase: purQ (SERP0653); phosphoribosylformylglycinamidine synthase subunit PurL: purL (SERP0654).
Step 5: 2-(Formamido)-N1-(5'-phosphoribosyl)acetamidine <=> Aminoimidazole ribotide. ATP + 2-(Formamido)-N1-(5'-phosphoribosyl)acetamidine <=> ADP + Orthophosphate + Aminoimidazole ribotide (R04208, EC 6.3.3.1). Catalysed by phosphoribosylformylglycinamidine cyclo-ligase: purM (SERP0656).
Step 6: Aminoimidazole ribotide <=> 5-Carboxyamino-1-(5-phospho-D-ribosyl)imidazole. ATP + Aminoimidazole ribotide + HCO3- <=> ADP + Orthophosphate + 5-Carboxyamino-1-(5-phospho-D-ribosyl)imidazole (R07404, EC 6.3.4.18). Catalysed by 5-(carboxyamino)imidazole ribonucleotide synthase: purK (SERP0650).
Step 7: 5-Carboxyamino-1-(5-phospho-D-ribosyl)imidazole <=> 1-(5-Phospho-D-ribosyl)-5-amino-4-imidazolecarboxylate (R07405, EC 5.4.99.18). Catalysed by 5-(carboxyamino)imidazole ribonucleotide mutase: purE (SERP0649).
Step 8: 1-(5-Phospho-D-ribosyl)-5-amino-4-imidazolecarboxylate <=> 1-(5'-Phosphoribosyl)-5-amino-4-(N-succinocarboxamide)-imidazole. ATP + 1-(5-Phospho-D-ribosyl)-5-amino-4-imidazolecarboxylate + L-Aspartate <=> ADP + Orthophosphate + 1-(5'-Phosphoribosyl)-5-amino-4-(N-succinocarboxamide)-imidazole (R04591, EC 6.3.2.6). Catalysed by phosphoribosylaminoimidazole-succinocarboxamide synthase: purC (SERP0651).
Step 9: 1-(5'-Phosphoribosyl)-5-amino-4-(N-succinocarboxamide)-imidazole <=> 1-(5'-Phosphoribosyl)-5-amino-4-imidazolecarboxamide. 1-(5'-Phosphoribosyl)-5-amino-4-(N-succinocarboxamide)-imidazole <=> Fumarate + 1-(5'-Phosphoribosyl)-5-amino-4-imidazolecarboxamide (R04559, EC 4.3.2.2). Catalysed by adenylosuccinate lyase: purB (SERP1446).
Step 10: 1-(5'-Phosphoribosyl)-5-amino-4-imidazolecarboxamide <=> 1-(5'-Phosphoribosyl)-5-formamido-4-imidazolecarboxamide. 10-Formyltetrahydrofolate + 1-(5'-Phosphoribosyl)-5-amino-4-imidazolecarboxamide <=> Tetrahydrofolate + 1-(5'-Phosphoribosyl)-5-formamido-4-imidazolecarboxamide (R04560, EC 2.1.2.3). Catalysed by phosphoribosylaminoimidazolecarboxamide formyltransferase / IMP cyclohydrolase: purH (SERP0658).
Step 11: 1-(5'-Phosphoribosyl)-5-formamido-4-imidazolecarboxamide <=> IMP. IMP + H2O <=> 1-(5'-Phosphoribosyl)-5-formamido-4-imidazolecarboxamide (R01127, EC 3.5.4.10). Catalysed by phosphoribosylaminoimidazolecarboxamide formyltransferase / IMP cyclohydrolase: purH.

[Reaction sequence 7]
Step 1: alpha-D-Glucose <=> alpha-D-Glucose 6-phosphate. ATP + alpha-D-Glucose <=> ADP + alpha-D-Glucose 6-phosphate (R01786, EC 2.7.1.2). Catalysed by glucokinase: glk (SERP1112).
Step 2: alpha-D-Glucose 6-phosphate <=> D-Fructose 6-phosphate. Reaction R13199 (pgi), as in step 9 of reaction sequence 4.
Step 3: D-Fructose 6-phosphate <=> D-Fructose 1,6-bisphosphate. ATP + D-Fructose 6-phosphate <=> ADP + D-Fructose 1,6-bisphosphate (R00756, EC 2.7.1.11). Catalysed by 6-phosphofructokinase 1: pfkA (SERP1262).
Step 4: D-Fructose 1,6-bisphosphate <=> Glycerone phosphate + D-Glyceraldehyde 3-phosphate (R01068, EC 4.1.2.13). Catalysed by fructose-bisphosphate aldolase, class I: fdaB (SERP2166); fructose-bisphosphate aldolase, class II: fbaA (SERP1732).
Step 5: Glycerone phosphate <=> D-Glyceraldehyde 3-phosphate. D-Glyceraldehyde 3-phosphate <=> Glycerone phosphate (R01015, EC 5.3.1.1). Catalysed by triosephosphate isomerase (TIM): tpiA (SERP0444).
Step 6: D-Glyceraldehyde 3-phosphate <=> 3-Phospho-D-glyceroyl phosphate. D-Glyceraldehyde 3-phosphate + Orthophosphate + NAD+ <=> 3-Phospho-D-glyceroyl phosphate + NADH + H+ (R01061, EC 1.2.1.12, 1.2.1.59). Catalysed by glyceraldehyde 3-phosphate dehydrogenase (phosphorylating): gapA-1 (SERP0442); glyceraldehyde-3-phosphate dehydrogenase (NAD(P)+) (phosphorylating): gapA-2 (SERP1250). Alternatively: D-Glyceraldehyde 3-phosphate + Orthophosphate + NADP+ <=> 3-Phospho-D-glyceroyl phosphate + NADPH + H+ (R01063, EC 1.2.1.59). Catalysed by glyceraldehyde-3-phosphate dehydrogenase (NAD(P)+) (phosphorylating): gapA-2.
Step 7: 3-Phospho-D-glyceroyl phosphate <=> 3-Phospho-D-glycerate. ATP + 3-Phospho-D-glycerate <=> ADP + 3-Phospho-D-glyceroyl phosphate (R01512, EC 2.7.2.3). Catalysed by phosphoglycerate kinase: pgk (SERP0443).
Step 8: 3-Phospho-D-glycerate <=> 2-Phospho-D-glycerate. 2-Phospho-D-glycerate <=> 3-Phospho-D-glycerate (R01518, EC 5.4.2.11, 5.4.2.12). Catalysed by 2,3-bisphosphoglycerate-dependent phosphoglycerate mutase: SERP0052, gpm (SERP2007); 2,3-bisphosphoglycerate-independent phosphoglycerate mutase: pgm (SERP0445).
Step 9: 2-Phospho-D-glycerate <=> Phosphoenolpyruvate. 2-Phospho-D-glycerate <=> Phosphoenolpyruvate + H2O (R00658, EC 4.2.1.11). Catalysed by enolase 1/2/3: eno (SERP0446).
Step 10: Phosphoenolpyruvate <=> Pyruvate. ATP + Pyruvate <=> ADP + Phosphoenolpyruvate (R00200, EC 2.7.1.40). Catalysed by pyruvate kinase: pyk (SERP1261).

[Reaction sequence 8 (genes listed for only part of it)]
Step 1: L-Aspartate <=> 4-Phospho-L-aspartate. ATP + L-Aspartate <=> ADP + 4-Phospho-L-aspartate (R00480, EC 2.7.2.4). Catalysed by aspartate kinase: SERP0896, lysC (SERP0963).
Step 2: 4-Phospho-L-aspartate <=> L-Aspartate 4-semialdehyde. L-Aspartate 4-semialdehyde + Orthophosphate + NADP+ <=> 4-Phospho-L-aspartate + NADPH + H+ (R02291, EC 1.2.1.11). Catalysed by aspartate-semialdehyde dehydrogenase: asd (SERP0964).
Step 3: L-Aspartate 4-semialdehyde <=> L-Homoserine. L-Homoserine + NAD+ <=> L-Aspartate 4-semialdehyde + NADH + H+ (R01773, EC 1.1.1.3). Catalysed by homoserine dehydrogenase: hom (SERP0897). Alternatively: L-Homoserine + NADP+ <=> L-Aspartate 4-semialdehyde + NADPH + H+ (R01775, EC 1.1.1.3). Catalysed by homoserine dehydrogenase: hom.
Step 4: L-Homoserine <=> O-Succinyl-L-homoserine. Succinyl-CoA + L-Homoserine <=> CoA + O-Succinyl-L-homoserine (R01777, EC 2.3.1.46). Catalysed by homoserine O-acetyltransferase/O-succinyltransferase: SERP2541.
Step 5: O-Succinyl-L-homoserine <=> L-Cystathionine. O-Succinyl-L-homoserine + L-Cysteine <=> L-Cystathionine + Succinate (R03260, EC 2.5.1.48). Catalysed by cystathionine gamma-synthase: SERP0037.
Step 6: From the product of step 3: L-Homoserine <=> O-Phospho-L-homoserine. ATP + L-Homoserine <=> ADP + O-Phospho-L-homoserine (R01771, EC 2.7.1.39). Catalysed by homoserine kinase: thrB (SERP0899).
Step 7: O-Phospho-L-homoserine <=> L-Cystathionine. Reaction R13363. No gene is listed for this step.
Step 8: L-Cystathionine <=> L-Homocysteine. L-Cystathionine + H2O <=> L-Homocysteine + Ammonia + Pyruvate (R01286, EC 4.4.1.13). Catalysed by cysteine-S-conjugate beta-lyase: SERP0036.
Step 9: L-Homocysteine <=> L-Methionine. 5-Methyltetrahydrofolate + L-Homocysteine <=> Tetrahydrofolate + L-Methionine (R00946, EC 2.1.1.13). Catalysed by methionine synthase / methylenetetrahydrofolate reductase (NADH): SERP0035. Alternatively: 5-Methyltetrahydropteroyltri-L-glutamate + L-Homocysteine <=> Tetrahydropteroyltri-L-glutamate + L-Methionine (R04405, EC 2.1.1.14). Catalysed by 5-methyltetrahydropteroyltriglutamate--homocysteine methyltransferase: metE (SERP0034).

[Reaction sequence 9]
Step 1: GTP <=> 2,5-Diamino-6-(5-phospho-D-ribosylamino)pyrimidin-4(3H)-one. GTP + 4 H2O <=> Formate + 2,5-Diamino-6-(5-phospho-D-ribosylamino)pyrimidin-4(3H)-one + 2 Orthophosphate (R00425, EC 3.5.4.25). Catalysed by 3,4-dihydroxy 2-butanone 4-phosphate synthase / GTP cyclohydrolase II: ribBA (SERP1326).
Step 2: 2,5-Diamino-6-(5-phospho-D-ribosylamino)pyrimidin-4(3H)-one <=> 5-Amino-6-(5'-phosphoribosylamino)uracil. 2,5-Diamino-6-(5-phospho-D-ribosylamino)pyrimidin-4(3H)-one + H2O <=> 5-Amino-6-(5'-phosphoribosylamino)uracil + Ammonia (R03459, EC 3.5.4.26). Catalysed by diaminohydroxyphosphoribosylaminopyrimidine deaminase / 5-amino-6-(5-phosphoribosylamino)uracil reductase: ribD (SERP1328).

Name of this pathway: Metabolic pathways - Staphylococcus epidermidis RP62A (MRSE)
KEGG pathway ser01100
Class: Pathway map
